Reactions with no subsystem in Komagataella phaffii GS115 (part 35 of 129)
Subsystem of modelPP_EST (edkerk/pcSecYeastSpecies), a genome-scale metabolic model of Komagataella phaffii GS115. It holds 18090 reactions and 849 genes.

reaction | equation | compartment | EC | gene rule | PMID
PAS_chr2-2_0286_GLER3_Final_demand: PAS_chr2-2_0286_M8_GNG_G4_mature_GLER3_final demand | PAS_chr2-2_0286_mature → PAS_chr2-2_0286_folding | endoplasmic reticulum | - | - | -
PAS_chr2-2_0290_degradation_misfolding_c | PAS_chr2-2_0290_misfolding → PAS_chr2-2_0290_subunit | cytoplasm | - | - | -
r_PAS_chr2-2_0290_subunit_degradation | 356 H2O + 356 ATP + PAS_chr2-2_0290_subunit → 356 H+ + 356 Phosphate + 15 L-Glutamine + 19 L-Glutamate + 356 ADP + 6 L-Methionine + 32 L-Serine + 17 L-Alanine + 16 L-Aspartate + 13 Glycine + 12 L-Asparagine + 16 L-Arginine + 11 L-Tryptophan + 8 L-Phenylalanine + 22 L-Lysine + 7 L-Tyrosine + 7 L-Threonine + 5 L-Cysteine + 14 L-Leucine + 6 L-Histidine + 15 L-Valine + 22 L-Proline + 12 L-Isoleucine | cytoplasm | - | - | -
PAS_chr2-2_0290_GLNG_Golgi_N_linked_glycosylation_I_sec_Och1p_complex: PAS chr2-2 0290 M8 GLNG Golgi N linked glycosylation I sec Och1p complex | GDP-D-mannose + PAS_chr2-2_0290_M8 → GDP + PAS_chr2-2_0290_M8_GNG_G1 | Golgi | - | - | -
PAS_chr2-2_0290_GLNG_Golgi_N_linked_glycosylation_II_sec_MPOLI_complex: PAS chr2-2 0290 M8 GLNG Golgi N linked glycosylation II sec MPOLI complex | 1.8 GDP-D-mannose + PAS_chr2-2_0290_M8_GNG_G1 → 1.8 GDP + PAS_chr2-2_0290_M8_GNG_G2 | Golgi | - | - | -
PAS_chr2-2_0290_GLNG_Golgi_N_linked_glycosylation_III_sec_MPoLII_complex: PAS chr2-2 0290 M8 GLNG Golgi N linked glycosylation III sec MPoLII complex | 6 GDP-D-mannose + PAS_chr2-2_0290_M8_GNG_G2 → 6 GDP + PAS_chr2-2_0290_M8_GNG_G3 | Golgi | - | - | -
PAS_chr2-2_0290_GLNG_Golgi_N_linked_glycosylation_II_sec_Mnn2pA_complex: PAS chr2-2 0290 M8 GLNG Golgi N linked glycosylation II sec Mnn2pA complex | 0.2 GDP-D-mannose + PAS_chr2-2_0290_M8_GNG_G3 → 0.2 GDP + PAS_chr2-2_0290_M8_GNG_G4 | Golgi | - | - | -
PAS_chr2-2_0290_Mature: PAS_chr2-2_0290_M8_GNG_G4 Mature | PAS_chr2-2_0290_M8_GNG_G4 → PAS_chr2-2_0290_M8_GNG_G4_mature | Golgi | - | - | -
PAS_chr2-2_0290_GLNG_Golgi_N_linked_glycosylation_II_sec_Mnn2pB_complex: PAS chr2-2 0290 M8 GLNG Golgi N linked glycosylation II sec Mnn2pB complex | 0.2 GDP-D-mannose + PAS_chr2-2_0290_M8_GNG_G3 → 0.2 GDP + PAS_chr2-2_0290_M8_GNG_G4 | Golgi | - | - | -
PAS_chr2-2_0290_GLNG_Golgi_N_linked_glycosylation_II_sec_Mnn2pC_complex: PAS chr2-2 0290 M8 GLNG Golgi N linked glycosylation II sec Mnn2pC complex | 0.2 GDP-D-mannose + PAS_chr2-2_0290_M8_GNG_G3 → 0.2 GDP + PAS_chr2-2_0290_M8_GNG_G4 | Golgi | - | - | -
PAS_chr2-2_0293_degradation_misfolding_c | PAS_chr2-2_0293_misfolding → PAS_chr2-2_0293_subunit | cytoplasm | - | - | -
r_PAS_chr2-2_0293_subunit_degradation | 358 H2O + 358 ATP + PAS_chr2-2_0293_subunit → 358 H+ + 358 Phosphate + 10 L-Glutamine + 16 L-Glutamate + 358 ADP + 9 L-Methionine + 21 L-Serine + 19 L-Alanine + 21 L-Aspartate + 16 Glycine + 13 L-Asparagine + 14 L-Arginine + 9 L-Tryptophan + 11 L-Phenylalanine + 20 L-Lysine + 9 L-Tyrosine + 14 L-Threonine + 3 L-Cysteine + 21 L-Leucine + 7 L-Histidine + 16 L-Valine + 23 L-Proline + 5 L-Isoleucine | cytoplasm | - | - | -
PAS_chr2-2_0293_GLOG_Golgi_O_linked_manosylation_I_sec_KTR_complex: PAS chr2-2 0293 OG M1 GLOG Golgi O linked manosylation I sec KTR complex | 2 GDP-D-mannose + PAS_chr2-2_0293_OG_M1 → 2 GDP + PAS_chr2-2_0293_OG_M1_GOG_G1 | Golgi | - | - | -
PAS_chr2-2_0293_Mature: PAS_chr2-2_0293_OG_M1_GOG_G1 Mature | PAS_chr2-2_0293_OG_M1_GOG_G1 → PAS_chr2-2_0293_OG_M1_GOG_G1_mature | Golgi | - | - | -
PAS_chr2-2_0294_folding_m: PAS_chr2-2_0294 folding into m | PAS_chr2-2_0294_peptide → PAS_chr2-2_0294_folding | mitochondrion | - | - | -
PAS_chr2-2_0294_misfold_m: PAS_chr2-2_0294 Misfolding | PAS_chr2-2_0294_folding → PAS_chr2-2_0294_misfolding | mitochondrion | - | - | -
PAS_chr2-2_0294_degradation_misfolding_m: PAS_chr2-2_0294 Misfolding | PAS_chr2-2_0294_misfolding → PAS_chr2-2_0294_subunit | mitochondrion | - | - | -
PAS_chr2-2_0303_folding_m: PAS_chr2-2_0303 folding into m | PAS_chr2-2_0303_peptide → PAS_chr2-2_0303_folding | mitochondrion | - | - | -
PAS_chr2-2_0303_misfold_m: PAS_chr2-2_0303 Misfolding | PAS_chr2-2_0303_folding → PAS_chr2-2_0303_misfolding | mitochondrion | - | - | -
PAS_chr2-2_0303_degradation_misfolding_m: PAS_chr2-2_0303 Misfolding | PAS_chr2-2_0303_misfolding → PAS_chr2-2_0303_subunit | mitochondrion | - | - | -
PAS_chr2-2_0330_degradation_misfolding_c | PAS_chr2-2_0330_misfolding → PAS_chr2-2_0330_subunit | cytoplasm | - | - | -
r_PAS_chr2-2_0330_subunit_degradation | 464 H2O + 464 ATP + PAS_chr2-2_0330_subunit → 464 H+ + 464 Phosphate + 5 L-Glutamine + 7 L-Glutamate + 464 ADP + 11 L-Methionine + 35 L-Serine + 26 L-Alanine + 13 L-Aspartate + 17 Glycine + 10 L-Asparagine + 13 L-Arginine + 13 L-Tryptophan + 29 L-Phenylalanine + 9 L-Lysine + 16 L-Tyrosine + 21 L-Threonine + 7 L-Cysteine + 47 L-Leucine + 8 L-Histidine + 19 L-Valine + 24 L-Proline + 28 L-Isoleucine | cytoplasm | - | - | -
PAS_chr2-2_0330_GLNG_Golgi_N_linked_glycosylation_I_sec_Och1p_complex: PAS chr2-2 0330 M8 GLNG Golgi N linked glycosylation I sec Och1p complex | GDP-D-mannose + PAS_chr2-2_0330_M8 → GDP + PAS_chr2-2_0330_M8_GNG_G1 | Golgi | - | - | -
PAS_chr2-2_0330_GLNG_Golgi_N_linked_glycosylation_II_sec_MPOLI_complex: PAS chr2-2 0330 M8 GLNG Golgi N linked glycosylation II sec MPOLI complex | 1.8 GDP-D-mannose + PAS_chr2-2_0330_M8_GNG_G1 → 1.8 GDP + PAS_chr2-2_0330_M8_GNG_G2 | Golgi | - | - | -
PAS_chr2-2_0330_GLNG_Golgi_N_linked_glycosylation_III_sec_MPoLII_complex: PAS chr2-2 0330 M8 GLNG Golgi N linked glycosylation III sec MPoLII complex | 6 GDP-D-mannose + PAS_chr2-2_0330_M8_GNG_G2 → 6 GDP + PAS_chr2-2_0330_M8_GNG_G3 | Golgi | - | - | -
PAS_chr2-2_0330_GLNG_Golgi_N_linked_glycosylation_II_sec_Mnn2pA_complex: PAS chr2-2 0330 M8 GLNG Golgi N linked glycosylation II sec Mnn2pA complex | 0.2 GDP-D-mannose + PAS_chr2-2_0330_M8_GNG_G3 → 0.2 GDP + PAS_chr2-2_0330_M8_GNG_G4 | Golgi | - | - | -
PAS_chr2-2_0330_Mature: PAS_chr2-2_0330_M8_GNG_G4 Mature | PAS_chr2-2_0330_M8_GNG_G4 → PAS_chr2-2_0330_M8_GNG_G4_mature | Golgi | - | - | -
PAS_chr2-2_0330_GLNG_Golgi_N_linked_glycosylation_II_sec_Mnn2pB_complex: PAS chr2-2 0330 M8 GLNG Golgi N linked glycosylation II sec Mnn2pB complex | 0.2 GDP-D-mannose + PAS_chr2-2_0330_M8_GNG_G3 → 0.2 GDP + PAS_chr2-2_0330_M8_GNG_G4 | Golgi | - | - | -
PAS_chr2-2_0330_GLNG_Golgi_N_linked_glycosylation_II_sec_Mnn2pC_complex: PAS chr2-2 0330 M8 GLNG Golgi N linked glycosylation II sec Mnn2pC complex | 0.2 GDP-D-mannose + PAS_chr2-2_0330_M8_GNG_G3 → 0.2 GDP + PAS_chr2-2_0330_M8_GNG_G4 | Golgi | - | - | -
PAS_chr2-2_0338_folding_p: PAS_chr2-2_0338 folding into p | PAS_chr2-2_0338_peptide → PAS_chr2-2_0338_folding | peroxisome | - | - | -
PAS_chr2-2_0338_misfold_p: PAS_chr2-2_0338 Misfolding | PAS_chr2-2_0338_folding → PAS_chr2-2_0338_misfolding | peroxisome | - | - | -
PAS_chr2-2_0338_degradation_misfolding_p: PAS_chr2-2_0338 Misfolding | PAS_chr2-2_0338_misfolding → PAS_chr2-2_0338_subunit | peroxisome | - | - | -
PAS_chr2-2_0343_folding_vm: PAS_chr2-2_0343 folding into vm | PAS_chr2-2_0343_peptide → PAS_chr2-2_0343_folding | vacuolar membrane | - | - | -
PAS_chr2-2_0343_misfold_vm: PAS_chr2-2_0343 Misfolding | PAS_chr2-2_0343_folding → PAS_chr2-2_0343_misfolding | vacuolar membrane | - | - | -
PAS_chr2-2_0343_degradation_misfolding_vm: PAS_chr2-2_0343 Misfolding | PAS_chr2-2_0343_misfolding → PAS_chr2-2_0343_subunit | vacuolar membrane | - | - | -
PAS_chr2-2_0346_ERAD7C_sec_Dsk2p_Rad23p_Uba1p_complex: PAS chr2-2 0346 GPI G6 ERAD sec Dsk2p Rad23p Uba1p complex | PAS_chr2-2_0346_GPI_G6_misf_G6 → PAS_chr2-2_0346_misfolding | cytoplasm | - | - | -
PAS_chr2-2_0346_degradation_misfolding_c | PAS_chr2-2_0346_misfolding → PAS_chr2-2_0346_subunit | cytoplasm | - | - | -
r_PAS_chr2-2_0346_subunit_degradation | 175 H2O + 175 ATP + PAS_chr2-2_0346_subunit → 175 H+ + 175 Phosphate + 8 L-Glutamine + 4 L-Glutamate + 175 ADP + 2 L-Methionine + 14 L-Serine + 10 L-Alanine + L-Aspartate + 6 Glycine + 5 L-Asparagine + 5 L-Arginine + 15 L-Phenylalanine + 5 L-Lysine + 4 L-Tyrosine + 11 L-Threonine + 2 L-Cysteine + 20 L-Leucine + 4 L-Histidine + 7 L-Valine + 4 L-Proline + 9 L-Isoleucine | cytoplasm | - | - | -
PAS_chr2-2_0346_Mature: PAS_chr2-2_0346_GPI_G6 Mature | PAS_chr2-2_0346_GPI_G6 → PAS_chr2-2_0346_GPI_G6_mature | Golgi | - | - | -
PAS_chr2-2_0349_folding_n: PAS_chr2-2_0349 folding into n | PAS_chr2-2_0349_peptide → PAS_chr2-2_0349_folding | nucleus | - | - | -
PAS_chr2-2_0349_misfold_n: PAS_chr2-2_0349 Misfolding | PAS_chr2-2_0349_folding → PAS_chr2-2_0349_misfolding | nucleus | - | - | -
PAS_chr2-2_0349_degradation_misfolding_n: PAS_chr2-2_0349 Misfolding | PAS_chr2-2_0349_misfolding → PAS_chr2-2_0349_subunit | nucleus | - | - | -
PAS_chr2-2_0355_misfold_ERAD_sec_Kar2p_complex: PAS chr2-2 0355 ERAD misfold sec Kar2p complex | 7 ATP + 7 H2O + PAS_chr2-2_0355 → 7 ADP + 7 Phosphate + 7 H+ + PAS_chr2-2_0355_misf | endoplasmic reticulum | - | - | -
PAS_chr2-2_0355_ERAD2B | PAS_chr2-2_0355_misf → PAS_chr2-2_0355_misf_G1 | endoplasmic reticulum | - | - | -
PAS_chr2-2_0355_ERAD3B: PAS_chr2-2_0355_ER no real function3 | PAS_chr2-2_0355_misf_G1 → PAS_chr2-2_0355_misf_G2 | endoplasmic reticulum | - | - | -
PAS_chr2-2_0355_ERAD4B: PAS_chr2-2_0355_ER no real function4 | PAS_chr2-2_0355_misf_G2 → PAS_chr2-2_0355_misf_G3 | endoplasmic reticulum | - | - | -
PAS_chr2-2_0355_ERAD5B: PAS chr2-2 0355 GPImisfoldII | PAS_chr2-2_0355_misf_G3 → PAS_chr2-2_0355_misf_G4 | endoplasmic reticulum | - | - | -
PAS_chr2-2_0355_ERADL_sec_Ubc6p_Ubc7p_Yos9p_Hrd1p_Hrd3p_Der1p_Usa1p_complex: PAS_chr2-2_0355_Survaliancecplx formation of misfoled protein_Yos9p_Hrd3p_Hrd1p_Usa1p_Der1p | PAS_chr2-2_0355_misf_G4 → PAS_chr2-2_0355_misf_G5 | endoplasmic reticulum | - | - | -
PAS_chr2-2_0355_cycle_accumulation | PAS_chr2-2_0355_misf → PAS_chr2-2_0355_misf2 | endoplasmic reticulum | - | - | -
PAS_chr2-2_0355_cycle_accumulation_sec_acc_Kar2p_complex: PAS chr2-2 0355 cycle accumulation sec acc kar2p complex | 70 ATP + 70 H2O + PAS_chr2-2_0355_misf2 → 70 ADP + 70 Phosphate + 70 H+ + PAS_chr2-2_0355_misfolding_acc | endoplasmic reticulum | - | - | -
PAS_chr2-2_0355_ERAD7C_sec_Dsk2p_Rad23p_Uba1p_complex: PAS chr2-2 0355 ERAD sec Dsk2p Rad23p Uba1p complex | PAS_chr2-2_0355_misf_G6 → PAS_chr2-2_0355_misfolding | cytoplasm | - | - | -
PAS_chr2-2_0355_degradation_misfolding_c | PAS_chr2-2_0355_misfolding → PAS_chr2-2_0355_subunit | cytoplasm | - | - | -
r_PAS_chr2-2_0355_subunit_degradation | 340 H2O + 340 ATP + PAS_chr2-2_0355_subunit → 340 H+ + 340 Phosphate + 7 L-Glutamine + 8 L-Glutamate + 340 ADP + 7 L-Methionine + 20 L-Serine + 28 L-Alanine + 10 L-Aspartate + 27 Glycine + 3 L-Asparagine + 9 L-Arginine + 3 L-Tryptophan + 16 L-Phenylalanine + 22 L-Lysine + 9 L-Tyrosine + 17 L-Threonine + 2 L-Cysteine + 21 L-Leucine + L-Histidine + 24 L-Valine + 14 L-Proline + 15 L-Isoleucine | cytoplasm | - | - | -
PAS_chr2-2_0355_COPII_TransM_ERGL1B_sec_Sec12p_Sar1p_Sec23p_Sec24p_Bet1p_Bos1p_complex: PAS_chr2-2_0355_COPII_TransM_ERGL1B_sec_Sec12p_Sar1p_Sec23p_Sec24p_Bet1p_Bos1p_complex Pre budding complex forming for soluble proteins | H2O + GTP + PAS_chr2-2_0355 → Phosphate + H+ + GDP + PAS_chr2-2_0355_COP_coated | endoplasmic reticulum | - | - | -
PAS_chr2-2_0355_COPII_TransM_ERGL1B_sec_Sec12p_Sar1p_Shl23p_Lst1p_Bet1p_Bos1p_complex: PAS_chr2-2_0355_COPII_TransM_ERGL1B_sec_Sec12p_Sar1p_Shl23p_Lst1p_Bet1p_Bos1p_complex Pre budding complex forming for soluble proteins | H2O + GTP + PAS_chr2-2_0355 → Phosphate + H+ + GDP + PAS_chr2-2_0355_COP_coated | endoplasmic reticulum | - | - | -
PAS_chr2-2_0355_Mature: PAS_chr2-2_0355 Mature | PAS_chr2-2_0355 → PAS_chr2-2_0355_mature | Golgi | - | - | -
PAS_chr2-2_0357_misfold_ERAD_sec_Kar2p_complex: PAS chr2-2 0357 ERAD misfold sec Kar2p complex | 10 ATP + 10 H2O + PAS_chr2-2_0357 → 10 ADP + 10 Phosphate + 10 H+ + PAS_chr2-2_0357_misf | endoplasmic reticulum | - | - | -
PAS_chr2-2_0357_ERAD2B | PAS_chr2-2_0357_misf → PAS_chr2-2_0357_misf_G1 | endoplasmic reticulum | - | - | -
PAS_chr2-2_0357_ERAD3B: PAS_chr2-2_0357_ER no real function3 | PAS_chr2-2_0357_misf_G1 → PAS_chr2-2_0357_misf_G2 | endoplasmic reticulum | - | - | -
PAS_chr2-2_0357_ERAD4B: PAS_chr2-2_0357_ER no real function4 | PAS_chr2-2_0357_misf_G2 → PAS_chr2-2_0357_misf_G3 | endoplasmic reticulum | - | - | -
PAS_chr2-2_0357_ERAD5B: PAS chr2-2 0357 GPImisfoldII | PAS_chr2-2_0357_misf_G3 → PAS_chr2-2_0357_misf_G4 | endoplasmic reticulum | - | - | -
PAS_chr2-2_0357_ERADM_sec_Ubc6p_Ubc7p_Hrd1p_Hrd3p_Der1p_complex: PAS chr2-2 0357 sec Ubc6p Ubc7p Hrd1p Hrd3p Der1p complex | PAS_chr2-2_0357_misf_G4 → PAS_chr2-2_0357_misf_G5 | endoplasmic reticulum | - | - | -
PAS_chr2-2_0357_ERADM2_sec_Ubc6p_Ubc7p_Doa10p_complex | PAS_chr2-2_0357_misf_G4 → PAS_chr2-2_0357_misf_G5 | endoplasmic reticulum | - | - | -
PAS_chr2-2_0357_cycle_accumulation | PAS_chr2-2_0357_misf → PAS_chr2-2_0357_misf2 | endoplasmic reticulum | - | - | -
PAS_chr2-2_0357_cycle_accumulation_sec_acc_Kar2p_complex: PAS chr2-2 0357 cycle accumulation sec acc kar2p complex | 100 ATP + 100 H2O + PAS_chr2-2_0357_misf2 → 100 ADP + 100 Phosphate + 100 H+ + PAS_chr2-2_0357_misfolding_acc | endoplasmic reticulum | - | - | -
PAS_chr2-2_0357_ERAD7C_sec_Dsk2p_Rad23p_Uba1p_complex: PAS chr2-2 0357 ERAD sec Dsk2p Rad23p Uba1p complex | PAS_chr2-2_0357_misf_G6 → PAS_chr2-2_0357_misfolding | cytoplasm | - | - | -
PAS_chr2-2_0357_degradation_misfolding_c | PAS_chr2-2_0357_misfolding → PAS_chr2-2_0357_subunit | cytoplasm | - | - | -
r_PAS_chr2-2_0357_subunit_degradation | 479 H2O + 479 ATP + PAS_chr2-2_0357_subunit → 479 H+ + 479 Phosphate + 10 L-Glutamine + 14 L-Glutamate + 479 ADP + 10 L-Methionine + 23 L-Serine + 19 L-Alanine + 14 L-Aspartate + 27 Glycine + 11 L-Asparagine + 8 L-Arginine + 9 L-Tryptophan + 35 L-Phenylalanine + 16 L-Lysine + 15 L-Tyrosine + 25 L-Threonine + 5 L-Cysteine + 49 L-Leucine + 8 L-Histidine + 24 L-Valine + 17 L-Proline + 31 L-Isoleucine | cytoplasm | - | - | -
PAS_chr2-2_0357_COPII_TransM_ERGL1B_sec_Sec12p_Sar1p_Sec23p_Sec24p_Bet1p_Bos1p_complex: PAS_chr2-2_0357_COPII_TransM_ERGL1B_sec_Sec12p_Sar1p_Sec23p_Sec24p_Bet1p_Bos1p_complex Pre budding complex forming for soluble proteins | H2O + GTP + PAS_chr2-2_0357 → Phosphate + H+ + GDP + PAS_chr2-2_0357_COP_coated | endoplasmic reticulum | - | - | -
PAS_chr2-2_0357_COPII_TransM_ERGL1B_sec_Sec12p_Sar1p_Shl23p_Lst1p_Bet1p_Bos1p_complex: PAS_chr2-2_0357_COPII_TransM_ERGL1B_sec_Sec12p_Sar1p_Shl23p_Lst1p_Bet1p_Bos1p_complex Pre budding complex forming for soluble proteins | H2O + GTP + PAS_chr2-2_0357 → Phosphate + H+ + GDP + PAS_chr2-2_0357_COP_coated | endoplasmic reticulum | - | - | -
PAS_chr2-2_0357_Mature: PAS_chr2-2_0357 Mature | PAS_chr2-2_0357 → PAS_chr2-2_0357_mature | Golgi | - | - | -
PAS_chr2-2_0366_folding_m: PAS_chr2-2_0366 folding into m | PAS_chr2-2_0366_peptide → PAS_chr2-2_0366_folding | mitochondrion | - | - | -
PAS_chr2-2_0366_misfold_m: PAS_chr2-2_0366 Misfolding | PAS_chr2-2_0366_folding → PAS_chr2-2_0366_misfolding | mitochondrion | - | - | -
PAS_chr2-2_0366_degradation_misfolding_m: PAS_chr2-2_0366 Misfolding | PAS_chr2-2_0366_misfolding → PAS_chr2-2_0366_subunit | mitochondrion | - | - | -
PAS_chr2-2_0380_folding_m: PAS_chr2-2_0380 folding into m | PAS_chr2-2_0380_peptide → PAS_chr2-2_0380_folding | mitochondrion | - | - | -
PAS_chr2-2_0380_misfold_m: PAS_chr2-2_0380 Misfolding | PAS_chr2-2_0380_folding → PAS_chr2-2_0380_misfolding | mitochondrion | - | - | -
PAS_chr2-2_0380_degradation_misfolding_m: PAS_chr2-2_0380 Misfolding | PAS_chr2-2_0380_misfolding → PAS_chr2-2_0380_subunit | mitochondrion | - | - | -
PAS_chr2-2_0387_folding_n: PAS_chr2-2_0387 folding into n | PAS_chr2-2_0387_peptide → PAS_chr2-2_0387_folding | nucleus | - | - | -
PAS_chr2-2_0387_misfold_n: PAS_chr2-2_0387 Misfolding | PAS_chr2-2_0387_folding → PAS_chr2-2_0387_misfolding | nucleus | - | - | -
PAS_chr2-2_0387_degradation_misfolding_n: PAS_chr2-2_0387 Misfolding | PAS_chr2-2_0387_misfolding → PAS_chr2-2_0387_subunit | nucleus | - | - | -
PAS_chr2-2_0391_degradation_misfolding_c | PAS_chr2-2_0391_misfolding → PAS_chr2-2_0391_subunit | cytoplasm | - | - | -
r_PAS_chr2-2_0391_subunit_degradation | 599 H2O + 599 ATP + PAS_chr2-2_0391_subunit → 599 H+ + 599 Phosphate + 12 L-Glutamine + 21 L-Glutamate + 599 ADP + 15 L-Methionine + 30 L-Serine + 41 L-Alanine + 16 L-Aspartate + 43 Glycine + 23 L-Asparagine + 18 L-Arginine + 16 L-Tryptophan + 34 L-Phenylalanine + 9 L-Lysine + 20 L-Tyrosine + 21 L-Threonine + 15 L-Cysteine + 37 L-Leucine + 5 L-Histidine + 40 L-Valine + 13 L-Proline + 33 L-Isoleucine | cytoplasm | - | - | -
PAS_chr2-2_0391_GLNG_Golgi_N_linked_glycosylation_I_sec_Och1p_complex: PAS chr2-2 0391 M8 GLNG Golgi N linked glycosylation I sec Och1p complex | GDP-D-mannose + PAS_chr2-2_0391_M8 → GDP + PAS_chr2-2_0391_M8_GNG_G1 | Golgi | - | - | -
PAS_chr2-2_0391_GLNG_Golgi_N_linked_glycosylation_II_sec_MPOLI_complex: PAS chr2-2 0391 M8 GLNG Golgi N linked glycosylation II sec MPOLI complex | 1.8 GDP-D-mannose + PAS_chr2-2_0391_M8_GNG_G1 → 1.8 GDP + PAS_chr2-2_0391_M8_GNG_G2 | Golgi | - | - | -
PAS_chr2-2_0391_GLNG_Golgi_N_linked_glycosylation_III_sec_MPoLII_complex: PAS chr2-2 0391 M8 GLNG Golgi N linked glycosylation III sec MPoLII complex | 6 GDP-D-mannose + PAS_chr2-2_0391_M8_GNG_G2 → 6 GDP + PAS_chr2-2_0391_M8_GNG_G3 | Golgi | - | - | -
PAS_chr2-2_0391_GLNG_Golgi_N_linked_glycosylation_II_sec_Mnn2pA_complex: PAS chr2-2 0391 M8 GLNG Golgi N linked glycosylation II sec Mnn2pA complex | 0.2 GDP-D-mannose + PAS_chr2-2_0391_M8_GNG_G3 → 0.2 GDP + PAS_chr2-2_0391_M8_GNG_G4 | Golgi | - | - | -
PAS_chr2-2_0391_Mature: PAS_chr2-2_0391_M8_GNG_G4 Mature | PAS_chr2-2_0391_M8_GNG_G4 → PAS_chr2-2_0391_M8_GNG_G4_mature | Golgi | - | - | -
PAS_chr2-2_0391_GLNG_Golgi_N_linked_glycosylation_II_sec_Mnn2pB_complex: PAS chr2-2 0391 M8 GLNG Golgi N linked glycosylation II sec Mnn2pB complex | 0.2 GDP-D-mannose + PAS_chr2-2_0391_M8_GNG_G3 → 0.2 GDP + PAS_chr2-2_0391_M8_GNG_G4 | Golgi | - | - | -
PAS_chr2-2_0391_GLNG_Golgi_N_linked_glycosylation_II_sec_Mnn2pC_complex: PAS chr2-2 0391 M8 GLNG Golgi N linked glycosylation II sec Mnn2pC complex | 0.2 GDP-D-mannose + PAS_chr2-2_0391_M8_GNG_G3 → 0.2 GDP + PAS_chr2-2_0391_M8_GNG_G4 | Golgi | - | - | -
PAS_chr2-2_0401_folding_n: PAS_chr2-2_0401 folding into n | PAS_chr2-2_0401_peptide → PAS_chr2-2_0401_folding | nucleus | - | - | -
PAS_chr2-2_0401_misfold_n: PAS_chr2-2_0401 Misfolding | PAS_chr2-2_0401_folding → PAS_chr2-2_0401_misfolding | nucleus | - | - | -
PAS_chr2-2_0401_degradation_misfolding_n: PAS_chr2-2_0401 Misfolding | PAS_chr2-2_0401_misfolding → PAS_chr2-2_0401_subunit | nucleus | - | - | -
PAS_chr2-2_0407_folding_m: PAS_chr2-2_0407 folding into m | PAS_chr2-2_0407_peptide → PAS_chr2-2_0407_folding | mitochondrion | - | - | -
PAS_chr2-2_0407_misfold_m: PAS_chr2-2_0407 Misfolding | PAS_chr2-2_0407_folding → PAS_chr2-2_0407_misfolding | mitochondrion | - | - | -
PAS_chr2-2_0407_degradation_misfolding_m: PAS_chr2-2_0407 Misfolding | PAS_chr2-2_0407_misfolding → PAS_chr2-2_0407_subunit | mitochondrion | - | - | -
PAS_chr2-2_0420_folding_vm: PAS_chr2-2_0420 folding into vm | PAS_chr2-2_0420_peptide → PAS_chr2-2_0420_folding | vacuolar membrane | - | - | -
PAS_chr2-2_0420_misfold_vm: PAS_chr2-2_0420 Misfolding | PAS_chr2-2_0420_folding → PAS_chr2-2_0420_misfolding | vacuolar membrane | - | - | -
PAS_chr2-2_0420_degradation_misfolding_vm: PAS_chr2-2_0420 Misfolding | PAS_chr2-2_0420_misfolding → PAS_chr2-2_0420_subunit | vacuolar membrane | - | - | -
PAS_chr2-2_0431_folding_n: PAS_chr2-2_0431 folding into n | PAS_chr2-2_0431_peptide → PAS_chr2-2_0431_folding | nucleus | - | - | -
PAS_chr2-2_0431_misfold_n: PAS_chr2-2_0431 Misfolding | PAS_chr2-2_0431_folding → PAS_chr2-2_0431_misfolding | nucleus | - | - | -
PAS_chr2-2_0431_degradation_misfolding_n: PAS_chr2-2_0431 Misfolding | PAS_chr2-2_0431_misfolding → PAS_chr2-2_0431_subunit | nucleus | - | - | -
PAS_chr2-2_0434_folding_n: PAS_chr2-2_0434 folding into n | PAS_chr2-2_0434_peptide → PAS_chr2-2_0434_folding | nucleus | - | - | -
PAS_chr2-2_0434_misfold_n: PAS_chr2-2_0434 Misfolding | PAS_chr2-2_0434_folding → PAS_chr2-2_0434_misfolding | nucleus | - | - | -
PAS_chr2-2_0434_degradation_misfolding_n: PAS_chr2-2_0434 Misfolding | PAS_chr2-2_0434_misfolding → PAS_chr2-2_0434_subunit | nucleus | - | - | -
PAS_chr2-2_0462_folding_m: PAS_chr2-2_0462 folding into m | PAS_chr2-2_0462_peptide → PAS_chr2-2_0462_folding | mitochondrion | - | - | -
PAS_chr2-2_0462_misfold_m: PAS_chr2-2_0462 Misfolding | PAS_chr2-2_0462_folding → PAS_chr2-2_0462_misfolding | mitochondrion | - | - | -
PAS_chr2-2_0462_degradation_misfolding_m: PAS_chr2-2_0462 Misfolding | PAS_chr2-2_0462_misfolding → PAS_chr2-2_0462_subunit | mitochondrion | - | - | -
PAS_chr2-2_0481_degradation_misfolding_c | PAS_chr2-2_0481_misfolding → PAS_chr2-2_0481_subunit | cytoplasm | - | - | -
r_PAS_chr2-2_0481_subunit_degradation | 439 H2O + 439 ATP + PAS_chr2-2_0481_subunit → 439 H+ + 439 Phosphate + 12 L-Glutamine + 21 L-Glutamate + 439 ADP + 8 L-Methionine + 33 L-Serine + 26 L-Alanine + 16 L-Aspartate + 34 Glycine + 19 L-Asparagine + 11 L-Arginine + 11 L-Phenylalanine + 12 L-Lysine + 18 L-Tyrosine + 23 L-Threonine + L-Cysteine + 31 L-Leucine + 4 L-Histidine + 27 L-Valine + 14 L-Proline + 18 L-Isoleucine | cytoplasm | - | - | -
PAS_chr2-2_0481_GLNG_Golgi_N_linked_glycosylation_I_sec_Och1p_complex: PAS chr2-2 0481 OG M1 M8 GLNG Golgi N linked glycosylation I sec Och1p complex | 3 GDP-D-mannose + PAS_chr2-2_0481_OG_M1_M8 → 3 GDP + PAS_chr2-2_0481_OG_M1_M8_GNG_G1 | Golgi | - | - | -
PAS_chr2-2_0481_GLNG_Golgi_N_linked_glycosylation_II_sec_MPOLI_complex: PAS chr2-2 0481 OG M1 M8 GLNG Golgi N linked glycosylation II sec MPOLI complex | 5.4 GDP-D-mannose + PAS_chr2-2_0481_OG_M1_M8_GNG_G1 → 5.4 GDP + PAS_chr2-2_0481_OG_M1_M8_GNG_G2 | Golgi | - | - | -
PAS_chr2-2_0481_GLNG_Golgi_N_linked_glycosylation_III_sec_MPoLII_complex: PAS chr2-2 0481 OG M1 M8 GLNG Golgi N linked glycosylation III sec MPoLII complex | 18 GDP-D-mannose + PAS_chr2-2_0481_OG_M1_M8_GNG_G2 → 18 GDP + PAS_chr2-2_0481_OG_M1_M8_GNG_G3 | Golgi | - | - | -
PAS_chr2-2_0481_GLNG_Golgi_N_linked_glycosylation_II_sec_Mnn2pA_complex: PAS chr2-2 0481 OG M1 M8 GLNG Golgi N linked glycosylation II sec Mnn2pA complex | 0.6 GDP-D-mannose + PAS_chr2-2_0481_OG_M1_M8_GNG_G3 → 0.6 GDP + PAS_chr2-2_0481_OG_M1_M8_GNG_G4 | Golgi | - | - | -
PAS_chr2-2_0481_GLOG_Golgi_O_linked_manosylation_I_sec_KTR_complex: PAS chr2-2 0481 OG M1 M8 GNG G4 GLOG Golgi O linked manosylation I sec KTR complex | 2 GDP-D-mannose + PAS_chr2-2_0481_OG_M1_M8_GNG_G4 → 2 GDP + PAS_chr2-2_0481_OG_M1_M8_GNG_G4_GOG_G1 | Golgi | - | - | -
PAS_chr2-2_0481_Mature: PAS_chr2-2_0481_OG_M1_M8_GNG_G4_GOG_G1 Mature | PAS_chr2-2_0481_OG_M1_M8_GNG_G4_GOG_G1 → PAS_chr2-2_0481_OG_M1_M8_GNG_G4_GOG_G1_mature | Golgi | - | - | -
PAS_chr2-2_0481_GLNG_Golgi_N_linked_glycosylation_II_sec_Mnn2pB_complex: PAS chr2-2 0481 OG M1 M8 GLNG Golgi N linked glycosylation II sec Mnn2pB complex | 0.6 GDP-D-mannose + PAS_chr2-2_0481_OG_M1_M8_GNG_G3 → 0.6 GDP + PAS_chr2-2_0481_OG_M1_M8_GNG_G4 | Golgi | - | - | -
PAS_chr2-2_0481_GLNG_Golgi_N_linked_glycosylation_II_sec_Mnn2pC_complex: PAS chr2-2 0481 OG M1 M8 GLNG Golgi N linked glycosylation II sec Mnn2pC complex | 0.6 GDP-D-mannose + PAS_chr2-2_0481_OG_M1_M8_GNG_G3 → 0.6 GDP + PAS_chr2-2_0481_OG_M1_M8_GNG_G4 | Golgi | - | - | -
PAS_chr2-2_0492_folding_m: PAS_chr2-2_0492 folding into m | PAS_chr2-2_0492_peptide → PAS_chr2-2_0492_folding | mitochondrion | - | - | -
PAS_chr2-2_0492_misfold_m: PAS_chr2-2_0492 Misfolding | PAS_chr2-2_0492_folding → PAS_chr2-2_0492_misfolding | mitochondrion | - | - | -
PAS_chr2-2_0492_degradation_misfolding_m: PAS_chr2-2_0492 Misfolding | PAS_chr2-2_0492_misfolding → PAS_chr2-2_0492_subunit | mitochondrion | - | - | -
PAS_chr2-2_0494_folding_n: PAS_chr2-2_0494 folding into n | PAS_chr2-2_0494_peptide → PAS_chr2-2_0494_folding | nucleus | - | - | -
PAS_chr2-2_0494_misfold_n: PAS_chr2-2_0494 Misfolding | PAS_chr2-2_0494_folding → PAS_chr2-2_0494_misfolding | nucleus | - | - | -
PAS_chr2-2_0494_degradation_misfolding_n: PAS_chr2-2_0494 Misfolding | PAS_chr2-2_0494_misfolding → PAS_chr2-2_0494_subunit | nucleus | - | - | -
PAS_chr2-2_0496_folding_m: PAS_chr2-2_0496 folding into m | PAS_chr2-2_0496_peptide → PAS_chr2-2_0496_folding | mitochondrion | - | - | -
PAS_chr2-2_0496_misfold_m: PAS_chr2-2_0496 Misfolding | PAS_chr2-2_0496_folding → PAS_chr2-2_0496_misfolding | mitochondrion | - | - | -
PAS_chr2-2_0496_degradation_misfolding_m: PAS_chr2-2_0496 Misfolding | PAS_chr2-2_0496_misfolding → PAS_chr2-2_0496_subunit | mitochondrion | - | - | -
PAS_chr3_0018_degradation_misfolding_c | PAS_chr3_0018_misfolding → PAS_chr3_0018_subunit | cytoplasm | - | - | -
r_PAS_chr3_0018_subunit_degradation | 739 H2O + 739 ATP + PAS_chr3_0018_subunit → 739 H+ + 739 Phosphate + 15 L-Glutamine + 28 L-Glutamate + 739 ADP + 10 L-Methionine + 39 L-Serine + 51 L-Alanine + 11 L-Aspartate + 44 Glycine + 25 L-Asparagine + 22 L-Arginine + 12 L-Tryptophan + 37 L-Phenylalanine + 23 L-Lysine + 29 L-Tyrosine + 30 L-Threonine + 6 L-Cysteine + 55 L-Leucine + 6 L-Histidine + 47 L-Valine + 26 L-Proline + 54 L-Isoleucine | cytoplasm | - | - | -
PAS_chr3_0018_GLNG_Golgi_N_linked_glycosylation_I_sec_Och1p_complex: PAS chr3 0018 OG M1 M8 GLNG Golgi N linked glycosylation I sec Och1p complex | GDP-D-mannose + PAS_chr3_0018_OG_M1_M8 → GDP + PAS_chr3_0018_OG_M1_M8_GNG_G1 | Golgi | - | - | -
PAS_chr3_0018_GLNG_Golgi_N_linked_glycosylation_II_sec_MPOLI_complex: PAS chr3 0018 OG M1 M8 GLNG Golgi N linked glycosylation II sec MPOLI complex | 1.8 GDP-D-mannose + PAS_chr3_0018_OG_M1_M8_GNG_G1 → 1.8 GDP + PAS_chr3_0018_OG_M1_M8_GNG_G2 | Golgi | - | - | -
PAS_chr3_0018_GLNG_Golgi_N_linked_glycosylation_III_sec_MPoLII_complex: PAS chr3 0018 OG M1 M8 GLNG Golgi N linked glycosylation III sec MPoLII complex | 6 GDP-D-mannose + PAS_chr3_0018_OG_M1_M8_GNG_G2 → 6 GDP + PAS_chr3_0018_OG_M1_M8_GNG_G3 | Golgi | - | - | -
PAS_chr3_0018_GLNG_Golgi_N_linked_glycosylation_II_sec_Mnn2pA_complex: PAS chr3 0018 OG M1 M8 GLNG Golgi N linked glycosylation II sec Mnn2pA complex | 0.2 GDP-D-mannose + PAS_chr3_0018_OG_M1_M8_GNG_G3 → 0.2 GDP + PAS_chr3_0018_OG_M1_M8_GNG_G4 | Golgi | - | - | -
PAS_chr3_0018_GLOG_Golgi_O_linked_manosylation_I_sec_KTR_complex: PAS chr3 0018 OG M1 M8 GNG G4 GLOG Golgi O linked manosylation I sec KTR complex | 6 GDP-D-mannose + PAS_chr3_0018_OG_M1_M8_GNG_G4 → 6 GDP + PAS_chr3_0018_OG_M1_M8_GNG_G4_GOG_G1 | Golgi | - | - | -
PAS_chr3_0018_Mature: PAS_chr3_0018_OG_M1_M8_GNG_G4_GOG_G1 Mature | PAS_chr3_0018_OG_M1_M8_GNG_G4_GOG_G1 → PAS_chr3_0018_OG_M1_M8_GNG_G4_GOG_G1_mature | Golgi | - | - | -
PAS_chr3_0018_GLNG_Golgi_N_linked_glycosylation_II_sec_Mnn2pB_complex: PAS chr3 0018 OG M1 M8 GLNG Golgi N linked glycosylation II sec Mnn2pB complex | 0.2 GDP-D-mannose + PAS_chr3_0018_OG_M1_M8_GNG_G3 → 0.2 GDP + PAS_chr3_0018_OG_M1_M8_GNG_G4 | Golgi | - | - | -
PAS_chr3_0018_GLNG_Golgi_N_linked_glycosylation_II_sec_Mnn2pC_complex: PAS chr3 0018 OG M1 M8 GLNG Golgi N linked glycosylation II sec Mnn2pC complex | 0.2 GDP-D-mannose + PAS_chr3_0018_OG_M1_M8_GNG_G3 → 0.2 GDP + PAS_chr3_0018_OG_M1_M8_GNG_G4 | Golgi | - | - | -
PAS_chr3_0022_degradation_misfolding_c | PAS_chr3_0022_misfolding → PAS_chr3_0022_subunit | cytoplasm | - | - | -
r_PAS_chr3_0022_subunit_degradation | 781 H2O + 781 ATP + PAS_chr3_0022_subunit → 781 H+ + 781 Phosphate + 11 L-Glutamine + 22 L-Glutamate + 781 ADP + 7 L-Methionine + 63 L-Serine + 47 L-Alanine + 17 L-Aspartate + 49 Glycine + 25 L-Asparagine + 24 L-Arginine + 21 L-Tryptophan + 47 L-Phenylalanine + 20 L-Lysine + 30 L-Tyrosine + 33 L-Threonine + 9 L-Cysteine + 53 L-Leucine + 5 L-Histidine + 50 L-Valine + 25 L-Proline + 44 L-Isoleucine | cytoplasm | - | - | -
PAS_chr3_0022_GLNG_Golgi_N_linked_glycosylation_I_sec_Och1p_complex: PAS chr3 0022 OG M1 M8 GLNG Golgi N linked glycosylation I sec Och1p complex | 2 GDP-D-mannose + PAS_chr3_0022_OG_M1_M8 → 2 GDP + PAS_chr3_0022_OG_M1_M8_GNG_G1 | Golgi | - | - | -
PAS_chr3_0022_GLNG_Golgi_N_linked_glycosylation_II_sec_MPOLI_complex: PAS chr3 0022 OG M1 M8 GLNG Golgi N linked glycosylation II sec MPOLI complex | 3.6 GDP-D-mannose + PAS_chr3_0022_OG_M1_M8_GNG_G1 → 3.6 GDP + PAS_chr3_0022_OG_M1_M8_GNG_G2 | Golgi | - | - | -
PAS_chr3_0022_GLNG_Golgi_N_linked_glycosylation_III_sec_MPoLII_complex: PAS chr3 0022 OG M1 M8 GLNG Golgi N linked glycosylation III sec MPoLII complex | 12 GDP-D-mannose + PAS_chr3_0022_OG_M1_M8_GNG_G2 → 12 GDP + PAS_chr3_0022_OG_M1_M8_GNG_G3 | Golgi | - | - | -
PAS_chr3_0022_GLNG_Golgi_N_linked_glycosylation_II_sec_Mnn2pA_complex: PAS chr3 0022 OG M1 M8 GLNG Golgi N linked glycosylation II sec Mnn2pA complex | 0.4 GDP-D-mannose + PAS_chr3_0022_OG_M1_M8_GNG_G3 → 0.4 GDP + PAS_chr3_0022_OG_M1_M8_GNG_G4 | Golgi | - | - | -
PAS_chr3_0022_GLOG_Golgi_O_linked_manosylation_I_sec_KTR_complex: PAS chr3 0022 OG M1 M8 GNG G4 GLOG Golgi O linked manosylation I sec KTR complex | 2 GDP-D-mannose + PAS_chr3_0022_OG_M1_M8_GNG_G4 → 2 GDP + PAS_chr3_0022_OG_M1_M8_GNG_G4_GOG_G1 | Golgi | - | - | -
PAS_chr3_0022_Mature: PAS_chr3_0022_OG_M1_M8_GNG_G4_GOG_G1 Mature | PAS_chr3_0022_OG_M1_M8_GNG_G4_GOG_G1 → PAS_chr3_0022_OG_M1_M8_GNG_G4_GOG_G1_mature | Golgi | - | - | -
PAS_chr3_0022_GLNG_Golgi_N_linked_glycosylation_II_sec_Mnn2pB_complex: PAS chr3 0022 OG M1 M8 GLNG Golgi N linked glycosylation II sec Mnn2pB complex | 0.4 GDP-D-mannose + PAS_chr3_0022_OG_M1_M8_GNG_G3 → 0.4 GDP + PAS_chr3_0022_OG_M1_M8_GNG_G4 | Golgi | - | - | -
PAS_chr3_0022_GLNG_Golgi_N_linked_glycosylation_II_sec_Mnn2pC_complex: PAS chr3 0022 OG M1 M8 GLNG Golgi N linked glycosylation II sec Mnn2pC complex | 0.4 GDP-D-mannose + PAS_chr3_0022_OG_M1_M8_GNG_G3 → 0.4 GDP + PAS_chr3_0022_OG_M1_M8_GNG_G4 | Golgi | - | - | -
PAS_chr3_0024_degradation_misfolding_c | PAS_chr3_0024_misfolding → PAS_chr3_0024_subunit | cytoplasm | - | - | -
r_PAS_chr3_0024_subunit_degradation | 860 H2O + 860 ATP + PAS_chr3_0024_subunit → 860 H+ + 860 Phosphate + 13 L-Glutamine + 30 L-Glutamate + 860 ADP + 21 L-Methionine + 56 L-Serine + 50 L-Alanine + 18 L-Aspartate + 57 Glycine + 20 L-Asparagine + 19 L-Arginine + 15 L-Tryptophan + 42 L-Phenylalanine + 26 L-Lysine + 33 L-Tyrosine + 44 L-Threonine + 12 L-Cysteine + 70 L-Leucine + 9 L-Histidine + 52 L-Valine + 21 L-Proline + 55 L-Isoleucine | cytoplasm | - | - | -
PAS_chr3_0024_GLNG_Golgi_N_linked_glycosylation_I_sec_Och1p_complex: PAS chr3 0024 M8 GLNG Golgi N linked glycosylation I sec Och1p complex | 2 GDP-D-mannose + PAS_chr3_0024_M8 → 2 GDP + PAS_chr3_0024_M8_GNG_G1 | Golgi | - | - | -
PAS_chr3_0024_GLNG_Golgi_N_linked_glycosylation_II_sec_MPOLI_complex: PAS chr3 0024 M8 GLNG Golgi N linked glycosylation II sec MPOLI complex | 3.6 GDP-D-mannose + PAS_chr3_0024_M8_GNG_G1 → 3.6 GDP + PAS_chr3_0024_M8_GNG_G2 | Golgi | - | - | -
PAS_chr3_0024_GLNG_Golgi_N_linked_glycosylation_III_sec_MPoLII_complex: PAS chr3 0024 M8 GLNG Golgi N linked glycosylation III sec MPoLII complex | 12 GDP-D-mannose + PAS_chr3_0024_M8_GNG_G2 → 12 GDP + PAS_chr3_0024_M8_GNG_G3 | Golgi | - | - | -
PAS_chr3_0024_GLNG_Golgi_N_linked_glycosylation_II_sec_Mnn2pA_complex: PAS chr3 0024 M8 GLNG Golgi N linked glycosylation II sec Mnn2pA complex | 0.4 GDP-D-mannose + PAS_chr3_0024_M8_GNG_G3 → 0.4 GDP + PAS_chr3_0024_M8_GNG_G4 | Golgi | - | - | -
PAS_chr3_0024_Mature: PAS_chr3_0024_M8_GNG_G4 Mature | PAS_chr3_0024_M8_GNG_G4 → PAS_chr3_0024_M8_GNG_G4_mature | Golgi | - | - | -
PAS_chr3_0024_GLNG_Golgi_N_linked_glycosylation_II_sec_Mnn2pB_complex: PAS chr3 0024 M8 GLNG Golgi N linked glycosylation II sec Mnn2pB complex | 0.4 GDP-D-mannose + PAS_chr3_0024_M8_GNG_G3 → 0.4 GDP + PAS_chr3_0024_M8_GNG_G4 | Golgi | - | - | -
PAS_chr3_0024_GLNG_Golgi_N_linked_glycosylation_II_sec_Mnn2pC_complex: PAS chr3 0024 M8 GLNG Golgi N linked glycosylation II sec Mnn2pC complex | 0.4 GDP-D-mannose + PAS_chr3_0024_M8_GNG_G3 → 0.4 GDP + PAS_chr3_0024_M8_GNG_G4 | Golgi | - | - | -
PAS_chr3_0036_degradation_misfolding_c | PAS_chr3_0036_misfolding → PAS_chr3_0036_subunit | cytoplasm | - | - | -
r_PAS_chr3_0036_subunit_degradation | 335 H2O + 335 ATP + PAS_chr3_0036_subunit → 335 H+ + 335 Phosphate + 10 L-Glutamine + 15 L-Glutamate + 335 ADP + 6 L-Methionine + 22 L-Serine + 24 L-Alanine + 3 L-Aspartate + 25 Glycine + 6 L-Asparagine + 11 L-Arginine + 5 L-Tryptophan + 15 L-Phenylalanine + 17 L-Lysine + 9 L-Tyrosine + 17 L-Threonine + 3 L-Cysteine + 28 L-Leucine + 3 L-Histidine + 17 L-Valine + 9 L-Proline + 14 L-Isoleucine | cytoplasm | - | - | -
PAS_chr3_0036_GLNG_Golgi_N_linked_glycosylation_I_sec_Och1p_complex: PAS chr3 0036 M8 GLNG Golgi N linked glycosylation I sec Och1p complex | 2 GDP-D-mannose + PAS_chr3_0036_M8 → 2 GDP + PAS_chr3_0036_M8_GNG_G1 | Golgi | - | - | -
PAS_chr3_0036_GLNG_Golgi_N_linked_glycosylation_II_sec_MPOLI_complex: PAS chr3 0036 M8 GLNG Golgi N linked glycosylation II sec MPOLI complex | 3.6 GDP-D-mannose + PAS_chr3_0036_M8_GNG_G1 → 3.6 GDP + PAS_chr3_0036_M8_GNG_G2 | Golgi | - | - | -
PAS_chr3_0036_GLNG_Golgi_N_linked_glycosylation_III_sec_MPoLII_complex: PAS chr3 0036 M8 GLNG Golgi N linked glycosylation III sec MPoLII complex | 12 GDP-D-mannose + PAS_chr3_0036_M8_GNG_G2 → 12 GDP + PAS_chr3_0036_M8_GNG_G3 | Golgi | - | - | -
PAS_chr3_0036_GLNG_Golgi_N_linked_glycosylation_II_sec_Mnn2pA_complex: PAS chr3 0036 M8 GLNG Golgi N linked glycosylation II sec Mnn2pA complex | 0.4 GDP-D-mannose + PAS_chr3_0036_M8_GNG_G3 → 0.4 GDP + PAS_chr3_0036_M8_GNG_G4 | Golgi | - | - | -
PAS_chr3_0036_Mature: PAS_chr3_0036_M8_GNG_G4 Mature | PAS_chr3_0036_M8_GNG_G4 → PAS_chr3_0036_M8_GNG_G4_mature | Golgi | - | - | -
PAS_chr3_0036_GLNG_Golgi_N_linked_glycosylation_II_sec_Mnn2pB_complex: PAS chr3 0036 M8 GLNG Golgi N linked glycosylation II sec Mnn2pB complex | 0.4 GDP-D-mannose + PAS_chr3_0036_M8_GNG_G3 → 0.4 GDP + PAS_chr3_0036_M8_GNG_G4 | Golgi | - | - | -
PAS_chr3_0036_GLNG_Golgi_N_linked_glycosylation_II_sec_Mnn2pC_complex: PAS chr3 0036 M8 GLNG Golgi N linked glycosylation II sec Mnn2pC complex | 0.4 GDP-D-mannose + PAS_chr3_0036_M8_GNG_G3 → 0.4 GDP + PAS_chr3_0036_M8_GNG_G4 | Golgi | - | - | -
PAS_chr3_0037_folding_m: PAS_chr3_0037 folding into m | PAS_chr3_0037_peptide → PAS_chr3_0037_folding | mitochondrion | - | - | -
PAS_chr3_0037_misfold_m: PAS_chr3_0037 Misfolding | PAS_chr3_0037_folding → PAS_chr3_0037_misfolding | mitochondrion | - | - | -
PAS_chr3_0037_degradation_misfolding_m: PAS_chr3_0037 Misfolding | PAS_chr3_0037_misfolding → PAS_chr3_0037_subunit | mitochondrion | - | - | -
PAS_chr3_0040_misfold_ERAD_sec_Kar2p_complex: PAS chr3 0040 ERAD misfold sec Kar2p complex | 7 ATP + 7 H2O + PAS_chr3_0040 → 7 ADP + 7 Phosphate + 7 H+ + PAS_chr3_0040_misf | endoplasmic reticulum | - | - | -
PAS_chr3_0040_ERAD2B | PAS_chr3_0040_misf → PAS_chr3_0040_misf_G1 | endoplasmic reticulum | - | - | -
PAS_chr3_0040_ERAD3B: PAS_chr3_0040_ER no real function3 | PAS_chr3_0040_misf_G1 → PAS_chr3_0040_misf_G2 | endoplasmic reticulum | - | - | -
PAS_chr3_0040_ERAD4B: PAS_chr3_0040_ER no real function4 | PAS_chr3_0040_misf_G2 → PAS_chr3_0040_misf_G3 | endoplasmic reticulum | - | - | -
PAS_chr3_0040_ERAD5B: PAS chr3 0040 GPImisfoldII | PAS_chr3_0040_misf_G3 → PAS_chr3_0040_misf_G4 | endoplasmic reticulum | - | - | -
PAS_chr3_0040_ERADL_sec_Ubc6p_Ubc7p_Yos9p_Hrd1p_Hrd3p_Der1p_Usa1p_complex: PAS_chr3_0040_Survaliancecplx formation of misfoled protein_Yos9p_Hrd3p_Hrd1p_Usa1p_Der1p | PAS_chr3_0040_misf_G4 → PAS_chr3_0040_misf_G5 | endoplasmic reticulum | - | - | -
PAS_chr3_0040_cycle_accumulation | PAS_chr3_0040_misf → PAS_chr3_0040_misf2 | endoplasmic reticulum | - | - | -
PAS_chr3_0040_cycle_accumulation_sec_acc_Kar2p_complex: PAS chr3 0040 cycle accumulation sec acc kar2p complex | 70 ATP + 70 H2O + PAS_chr3_0040_misf2 → 70 ADP + 70 Phosphate + 70 H+ + PAS_chr3_0040_misfolding_acc | endoplasmic reticulum | - | - | -
PAS_chr3_0040_ERAD7C_sec_Dsk2p_Rad23p_Uba1p_complex: PAS chr3 0040 ERAD sec Dsk2p Rad23p Uba1p complex | PAS_chr3_0040_misf_G6 → PAS_chr3_0040_misfolding | cytoplasm | - | - | -
PAS_chr3_0040_degradation_misfolding_c | PAS_chr3_0040_misfolding → PAS_chr3_0040_subunit | cytoplasm | - | - | -
r_PAS_chr3_0040_subunit_degradation | 354 H2O + 354 ATP + PAS_chr3_0040_subunit → 354 H+ + 354 Phosphate + 10 L-Glutamine + 12 L-Glutamate + 354 ADP + 6 L-Methionine + 18 L-Serine + 17 L-Alanine + 8 L-Aspartate + 26 Glycine + 10 L-Asparagine + 11 L-Arginine + 5 L-Tryptophan + 14 L-Phenylalanine + 20 L-Lysine + 9 L-Tyrosine + 21 L-Threonine + 2 L-Cysteine + 29 L-Leucine + L-Histidine + 30 L-Valine + 11 L-Proline + 14 L-Isoleucine | cytoplasm | - | - | -
PAS_chr3_0040_COPII_normal_ERGL1A_sec_Sec12p_Sar1p_Sec23p_Sec24p_Erv29p_Bet1p_Bos1p_complex: PAS_chr3_0040_s_COPII_normal_ERGL1A_sec_Sec12p_Sar1p_Sec23p_Sec24p_Erv29p_Bet1p_Bos1p_complex Pre budding complex forming for soluble proteins | H2O + GTP + PAS_chr3_0040 → Phosphate + H+ + GDP + PAS_chr3_0040_COP_coated | endoplasmic reticulum | - | - | -
PAS_chr3_0040_COPII_normal_ERGL1A_sec_Sec12p_Sar1p_Shl23p_Lst1p_Erv29p_Bet1p_Bos1p_complex: PAS_chr3_0040_s_COPII_normal_ERGL1A_sec_Sec12p_Sar1p_Shl23p_Lst1p_Erv29p_Bet1p_Bos1p_complex Pre budding complex forming for soluble proteins | H2O + GTP + PAS_chr3_0040 → Phosphate + H+ + GDP + PAS_chr3_0040_COP_coated | endoplasmic reticulum | - | - | -
PAS_chr3_0040_Mature: PAS_chr3_0040 Mature | PAS_chr3_0040 → PAS_chr3_0040_mature | Golgi | - | - | -
PAS_chr3_0053_degradation_misfolding_c | PAS_chr3_0053_misfolding → PAS_chr3_0053_subunit | cytoplasm | - | - | -
r_PAS_chr3_0053_subunit_degradation | 380 H2O + 380 ATP + PAS_chr3_0053_subunit → 380 H+ + 380 Phosphate + 9 L-Glutamine + 15 L-Glutamate + 380 ADP + 6 L-Methionine + 11 L-Serine + 28 L-Alanine + 9 L-Aspartate + 12 Glycine + 6 L-Asparagine + 10 L-Arginine + 14 L-Tryptophan + 27 L-Phenylalanine + 20 L-Lysine + 16 L-Tyrosine + 16 L-Threonine + 4 L-Cysteine + 31 L-Leucine + 19 L-Histidine + 12 L-Valine + 15 L-Proline + 14 L-Isoleucine | cytoplasm | - | - | -